One subsystem of Rhodosporidium toruloides-GEM_v1.3.0 (SysBioChalmers/MESBcourse), a genome-scale metabolic model of Rhodotorula toruloides NP11: 32 reactions and 15 genes.
The model file names no subsystems; reactions are grouped by the subsystem or pathway that their identifiers have in BiGG, VMH, KEGG or MetaCyc, so a group may be only a fragment of its pathway.

- 7.03397 prot_M7XRX5 + CMP + H2O => cytidine + phosphate in the cytoplasm. 5'-nucleotidase (CMP) (EC 3.1.3.-), encoded by RHTO_07849. Included by getModelFromHomology
- 19.488 prot_M7XRX5 + H2O + UMP => phosphate + uridine in the cytoplasm. 5'-nucleotidase (UMP) (EC 3.1.3.-), encoded by RHTO_07849. Included by getModelFromHomology
- 0.577591 prot_M7X3C1 + H2O + uridine => D-ribose + uracil in the cytoplasm. uridine hydrolase (EC 3.2.2.3), encoded by RHTO_04784. Identified from homology to Yarrowia lipolytica
- 0.00923667 prot_M7X2V8 [cytoplasm] + H2O [peroxisome] + NAD [peroxisome] => AMP [peroxisome] + 2 H+ [peroxisome] + NMN [peroxisome]. NAD diphosphatase (EC 3.6.1.22), encoded by RHTO_04835. Included by getModelFromHomology
- 0.0698113 prot_M7XUH0 + ATP + NAD => ADP + H+ + NADP(+) in the cytoplasm. NAD kinase (EC 2.7.1.23, 2.7.1.86), encoded by RHTO_06947. Included by getModelFromHomology
- 0.708825 prot_M7WSZ7 + H2O + NADP(+) + succinic semialdehyde => 2 H+ + NADPH + succinate in the cytoplasm. succinate-semialdehyde dehydrogenase (NADP) (EC 1.2.1.16), encoded by RHTO_02062. Included by getModelFromHomology
- 0.0698113 prot_M7XUH0 [cytoplasm] + ATP [mitochondrion] + NAD [mitochondrion] => ADP [mitochondrion] + H+ [mitochondrion] + NADP(+) [mitochondrion]. NAD kinase (EC 2.7.1.23, 2.7.1.86), encoded by RHTO_06947. Included by getModelFromHomology
- 3.49186 prot_M7XFA9 [cytoplasm] + H2O [nucleus] + NAD [nucleus] => ADP-ribose [nucleus] + H+ [nucleus] + nicotinamide [nucleus]. NAD nucleosidase nuclear (EC 3.5.1.-), encoded by RHTO_00803. Included by getModelFromHomology
- 4.0004 prot_M7WK45 [cytoplasm] + H2O [nucleus] + NAD [nucleus] => ADP-ribose [nucleus] + H+ [nucleus] + nicotinamide [nucleus]. NAD nucleosidase nuclear (EC 3.5.1.-), encoded by RHTO_05957. Included by getModelFromHomology
- 0.0698113 prot_M7XUH0 + ATP + NADH => ADP + H+ + NADPH in the cytoplasm. NADH kinase (EC 2.7.1.23, 2.7.1.86), encoded by RHTO_06947. Included by getModelFromHomology
- 0.0698113 prot_M7XUH0 [cytoplasm] + ATP [mitochondrion] + NADH [mitochondrion] => ADP [mitochondrion] + H+ [mitochondrion] + NADPH [mitochondrion]. NADH kinase mitochondrial (EC 2.7.1.23, 2.7.1.86), encoded by RHTO_06947. Included by getModelFromHomology
- 56.7389 prot_M7XIT7 [cytoplasm] + H+ [mitochondrion] + nicotinate [mitochondrion] + PRPP [mitochondrion] => diphosphate [mitochondrion] + nicotinic acid D-ribonucleotide [mitochondrion]. NAPRtase (EC 6.3.4.21), encoded by RHTO_06843. Included by getModelFromHomology
- 0.20202 prot_M7X005 [cytoplasm] + ATP [nucleus] + H+ [nucleus] + NMN [nucleus] => diphosphate [nucleus] + NAD [nucleus]. nicotinamide-nucleotide adenylyltransferase (EC 2.7.7.1, 2.7.7.18), encoded by RHTO_06715. Included by getModelFromHomology
- 1.56806 prot_M7X0E7 + 2 H+ + PRPP + quinolinate => CO2 + diphosphate + nicotinic acid D-ribonucleotide in the cytoplasm. nicotinate-nucleotide diphosphorylase (carboxylating) (EC 2.4.2.19), encoded by RHTO_06810. Included by getModelFromHomology
- 0.20202 prot_M7X005 + ATP + H+ + nicotinic acid D-ribonucleotide => deamido-NAD(+) + diphosphate in the cytoplasm. nicotinate-nucleotide adenylyltransferase (EC 2.7.7.1, 2.7.7.18), encoded by RHTO_06715. Included by getModelFromHomology
- 3.5286 prot_M7WPB7 + ATP + deamido-NAD(+) + H2O + L-glutamine => AMP + diphosphate + H+ + L-glutamate + NAD in the cytoplasm. NAD synthase (EC 6.3.5.1), encoded by RHTO_04235. Included by getModelFromHomology
- 1.56806 prot_M7X0E7 [cytoplasm] + 2 H+ [mitochondrion] + PRPP [mitochondrion] + quinolinate [mitochondrion] => CO2 [mitochondrion] + diphosphate [mitochondrion] + nicotinic acid D-ribonucleotide [mitochondrion]. nicotinate-nucleotide diphosphorylase (carboxylating) (EC 2.4.2.19), encoded by RHTO_06810. Included by getModelFromHomology
- 0.0949873 prot_M7WDP6 + 0.0993031 prot_M7WK86 + 0.121009 prot_M7X3C1 + nicotinamide ribose + phosphate => alpha-D-ribose 1-phosphate(2-) + H+ + nicotinamide in the cytoplasm. purine-nucleoside phosphorylase (EC 2.4.2.1, 2.4.2.28, 3.2.2.3), encoded by RHTO_04784 and RHTO_05934 and RHTO_05997. Identified from homology to Yarrowia lipolytica
- 0.0713977 prot_M7WK86 + alpha-D-ribose 1-phosphate(2-) + guanine => guanosine + phosphate in the cytoplasm. guanosine phosphorylase (reversible) (EC 2.4.2.1), encoded by RHTO_05997. Included by getModelFromHomology
- 0.0128777 prot_M7WK86 + guanosine + phosphate => alpha-D-ribose 1-phosphate(2-) + guanine in the cytoplasm. guanosine phosphorylase (EC 2.4.2.1), encoded by RHTO_05997. Included by getModelFromHomology
- 0.0888255 prot_M7WK86 + alpha-D-ribose 1-phosphate(2-) + hypoxanthine => inosine + phosphate in the cytoplasm. inosine phosphorylase (reversible) (EC 2.4.2.1), encoded by RHTO_05997. Included by getModelFromHomology
- 0.000402887 prot_M7WK86 + inosine + phosphate => alpha-D-ribose 1-phosphate(2-) + hypoxanthine in the cytoplasm. inosine phosphorylase (EC 2.4.2.1), encoded by RHTO_05997. Included by getModelFromHomology
- 0.000402887 prot_M7WK86 + alpha-D-ribose 1-phosphate(2-) + H+ + nicotinate => nicotinate D-ribonucleoside + phosphate in the cytoplasm. purine-nucleoside phosphorylase (nicotinate) (reversible) (EC 2.4.2.1), encoded by RHTO_05997. Included by getModelFromHomology
- nicotinate D-ribonucleoside + 0.0993031 prot_M7WK86 + phosphate => alpha-D-ribose 1-phosphate(2-) + H+ + nicotinate in the cytoplasm. purine-nucleoside phosphorylase (nicotinate) (EC 2.4.2.1), encoded by RHTO_05997. Included by getModelFromHomology
- 56.7389 prot_M7XIT7 + H+ + nicotinate + PRPP => diphosphate + nicotinic acid D-ribonucleotide in the cytoplasm. NAPRtase (EC 6.3.4.21), encoded by RHTO_06843. Included by getModelFromHomology
- 0.125307 prot_M7WW70 + H2O + nicotinamide => ammonium + nicotinate in the cytoplasm. nicotinamidase (EC 3.5.1.19), encoded by RHTO_01315. Included by getModelFromHomology
- 4.0951 prot_M7XFP7 + ATP + nicotinamide ribose => ADP + H+ + NMN in the cytoplasm. ribosylnicotinamide kinase (EC 2.7.1.173, 2.7.1.22), encoded by RHTO_08012. Included by getModelFromHomology
- 0.20202 prot_M7X005 + ATP + H+ + NMN => diphosphate + NAD in the cytoplasm. nicotinamide-nucleotide adenylyltransferase (EC 2.7.7.1, 2.7.7.18), encoded by RHTO_06715. Included by getModelFromHomology
- 3.5286 prot_M7WPB7 [cytoplasm] + ATP [nucleus] + deamido-NAD(+) [nucleus] + H2O [nucleus] + L-glutamine [nucleus] => AMP [nucleus] + diphosphate [nucleus] + H+ [nucleus] + L-glutamate [nucleus] + NAD [nucleus]. NAD synthase (EC 6.3.5.1), encoded by RHTO_04235. Included by getModelFromHomology
- 3.5286 prot_M7WPB7 [cytoplasm] + AMP [nucleus] + diphosphate [nucleus] + H+ [nucleus] + L-glutamate [nucleus] + NAD [nucleus] => ATP [nucleus] + deamido-NAD(+) [nucleus] + H2O [nucleus] + L-glutamine [nucleus]. NAD synthase (reversible) (EC 6.3.5.1), encoded by RHTO_04235. Included by getModelFromHomology
- 0.0128777 prot_M7WK86 [cytoplasm] + guanosine [mitochondrion] + phosphate [mitochondrion] => alpha-D-ribose 1-phosphate(2-) [mitochondrion] + guanine [mitochondrion]. guanosine phosphorylase (EC 2.4.2.1), encoded by RHTO_05997. Included by getModelFromHomology
- 0.0713977 prot_M7WK86 [cytoplasm] + alpha-D-ribose 1-phosphate(2-) [mitochondrion] + guanine [mitochondrion] => guanosine [mitochondrion] + phosphate [mitochondrion]. guanosine phosphorylase (reversible) (EC 2.4.2.1), encoded by RHTO_05997. Included by getModelFromHomology

Genes: RHTO_07849, RHTO_04835, RHTO_06947, RHTO_00803, RHTO_05957, RHTO_04235, RHTO_06843, RHTO_01315, RHTO_06715, RHTO_06810, RHTO_04784, RHTO_05934, RHTO_05997, RHTO_08012, RHTO_02062

Subsystem: Nicotinate and nicotinamide metabolism